SRR9275404.asm1 (Gibbons-Lab/2021_microbiome_course_data): Terpenoid backbone biosynthesis
Organism: an organism or community that the file does not name
4 reactions and 3 genes.
The model file names no subsystems; reactions are grouped by the subsystem or pathway that their identifiers have in BiGG, VMH, KEGG or MetaCyc, so a group may be only a fragment of its pathway.

1. Geranylgeranyltranstransferase (GGTT), EC 2.5.1.81
   Geranylgeranyl diphosphate + Isopentenyl diphosphate → All trans Pentaprenyl diphosphate + Diphosphate  (cytosol)
   Genes: k141_49_91 or k141_72_256
   Rhea 25694, 25695; KEGG R07475; MetaNetX MNXR100137

2. Trans pentaprenyltranstransferase (PPTT), EC 2.5.1.-
   Isopentenyl diphosphate + All trans Pentaprenyl diphosphate → All trans Hexaprenyl diphosphate + Diphosphate  (cytosol)
   Genes: k141_49_91
   Rhea 22632, 22633; KEGG R05613; MetaNetX MNXR103150

3. MECDPDH4E
   2-C-methyl-D-erythritol 2,4-cyclodiphosphate + Reduced ferredoxin + H+ ⇌ Oxidized ferredoxin + 1-hydroxy-2-methyl-2-(E)-butenyl 4-diphosphate + H2O  (cytosol)
   Genes: k141_42_16

4. 2C-methyl-D-erythritol 2,4 cyclodiphosphate dehydratase (MECDPDH_syn)
   2-C-methyl-D-erythritol 2,4-cyclodiphosphate + NADPH → 1-hydroxy-2-methyl-2-(E)-butenyl 4-diphosphate + H2O + NADP+  (cytosol)
   Genes: k141_42_16
   MetaNetX MNXR101451

Genes: k141_49_91, k141_72_256, k141_42_16